Cardiolipin Biosynthesis CL(13:0/i-14:0/15:0/18:2(9Z,11Z)) (SMP0197390)

Organism: Homo sapiens
Category: Metabolic

Summary
Cardiolipin (CL) is an important component of the inner mitochondrial membrane where it constitutes about 20% of the total lipid composition. It is essential for the optimal function of numerous enzymes that are involved in mitochondrial energy metabolism (Wikipedia). Cardiolipin biosynthesis occurs mainly in the mitochondria, but there also exists an alternative synthesis route for CDP-diacylglycerol that takes place in the endoplasmic reticulum. This second route may supplement this pathway. All membrane-localized enzymes are coloured dark green in the image. First, dihydroxyacetone phosphate (or glycerone phosphate) from glycolysis is used by the cytosolic enzyme glycerol-3-phosphate dehydrogenase [NAD(+)] to synthesize sn-glycerol 3-phosphate. Second, the mitochondrial outer membrane enzyme glycerol-3-phosphate acyltransferase esterifies an acyl-group to the sn-1 position of sn-glycerol 3-phosphate to form 1-acyl-sn-glycerol 3-phosphate (lysophosphatidic acid or LPA). Third, the enzyme 1-acyl-sn-glycerol-3-phosphate acyltransferase converts LPA into phosphatidic acid (PA or 1,2-diacyl-sn-glycerol 3-phosphate) by esterifying an acyl-group to the sn-2 position of the glycerol backbone. PA is then transferred to the inner mitochondrial membrane to continue cardiolipin synthesis. Fourth, magnesium-dependent phosphatidate cytidylyltransferase catalyzes the conversion of PA into CDP-diacylglycerol. Fifth, CDP-diacylglycerol--glycerol-3-phosphate 3-phosphatidyltransferase synthesizes phosphatidylglycerophosphate (PGP). Sixth, phosphatidylglycerophosphatase and protein-tyrosine phosphatase dephosphorylates PGP to form phosphatidylglycerol (PG). Last, cardiolipin synthase catalyzes the synthesis of cardiolipin by transferring a phosphatidyl group from a second CDP-diacylglycerol to PG. It requires a divalent metal cation cofactor.

Reactions among these elements
1. Dihydroxyacetone phosphate + NADH => Glycerol 3-phosphate + NAD; catalyst: Glycerol-3-phosphate dehydrogenase [NAD(+)], cytoplasmic (GPD1)

Proteins
Glycerol-3-phosphate dehydrogenase [NAD(+)], cytoplasmic (GPD1, P21695); 1-Acyl-sn-glycerol-3-phosphate acyltransferase epsilon (AGPAT5, Q9NUQ2); Phosphatidate cytidylyltransferase 2 (CDS2, O95674); CDP-diacylglycerol--glycerol-3-phosphate 3-phosphatidyltransferase, mitochondrial (PGS1, Q32NB8); Phosphatidylglycerophosphatase and protein-tyrosine phosphatase 1 (PTPMT1, Q8WUK0); Cardiolipin synthase (CRLS1, Q9UJA2); Glycerol-3-phosphate acyltransferase

Genes in the diagram
GPAM

Metabolites
Coenzyme A; Cytidine monophosphate; Cytidine triphosphate; Dihydroxyacetone phosphate; Glycerol 3-phosphate; Hydrogen Ion; Isotetradecanoyl-CoA; NAD; NADH; PG(16:0/16:0); Phosphate; Pyrophosphate; Tridecanoyl-CoA; Water

References
PMID 16678169, PMID 21173190, PMID 22409430, PMID 16460752, PMID 24549054, PMID 7772607, PMID 14702039, PMID 17974005